KBase model GCF_000227745.2: Histidine metabolism
Organism: Thiocystis violascens DSM 198
10 reactions and 11 genes.
The model file names no subsystems; reactions are grouped by the subsystem or pathway that their identifiers have in BiGG, VMH, KEGG or MetaCyc, so a group may be only a fragment of its pathway.

1. 5-Amino-2-oxopentanoate:2-oxoglutarate aminotransferase (rxn02320_c0), EC 2.6.1.9
   2-Oxoglutarate + L-histidinol-phosphate <-> L-Glutamate + imidazole acetol-phosphate  (cytosol)
   Genes: THIVI_RS15635 and THIVI_RS10250
   KEGG R03243

2. 1-(5-phospho-D-ribosyl)-ATP:diphosphate phospho-alpha-D-ribosyl-transferase (rxn00789_c0), EC 2.4.2.17
   ATP + PRPP -> PPi + H+ + Phosphoribosyl-ATP  (cytosol)
   Genes: (THIVI_RS06160 and THIVI_RS15650) or THIVI_RS02015
   KEGG R01071

3. Phosphoribosyl-ATP pyrophosphohydrolase (rxn02834_c0), EC 3.6.1.31
   H2O + Phosphoribosyl-ATP -> PPi + 2 H+ + Phosphoribosyl-AMP  (cytosol)
   Genes: THIVI_RS12275 and THIVI_RS12280
   KEGG R04035

4. 1-(5-phospho-D-ribosyl)-AMP 1,6-hydrolase (rxn02835_c0), EC 3.5.4.19
   H2O + Phosphoribosyl-AMP <-> phosphoribosylformiminoaicar-phosphate  (cytosol)
   Genes: THIVI_RS12275 and THIVI_RS12280
   KEGG R04037

5. N-(5'-Phospho-D-ribosylformimino)-5-amino-1- (5''-phospho-D-ribosyl)-4-imidazolecarboxamide ketol-isomerase (rxn03175_c0), EC 5.3.1.16
   H+ + phosphoribosylformiminoaicar-phosphate <-> phosphoribulosylformimino-AICAR-phosphate  (cytosol)
   Genes: THIVI_RS12285
   KEGG R04640

6. Imidazole-glycerol-3-phosphate synthase (rxn03135_c0), EC 2.4.2.-, 4.1.3.-, 4.3.2.10
   L-Glutamine + phosphoribulosylformimino-AICAR-phosphate -> L-Glutamate + 2 H+ + D-erythro-imidazol-glycerol-phosphate + AICAR  (cytosol)
   Genes: THIVI_RS15405
   KEGG R04558

7. D-erythro-1-(Imidazol-4-yl)glycerol 3-phosphate hydro-lyase (rxn02473_c0), EC 4.2.1.19
   D-erythro-imidazol-glycerol-phosphate -> H2O + imidazole acetol-phosphate  (cytosol)
   Genes: THIVI_RS12290
   KEGG R03457

8. L-Histidinol-phosphate phosphohydrolase (rxn02160_c0), EC 3.1.3.15
   H2O + L-histidinol-phosphate -> Phosphate + L-Histidinol  (cytosol)
   KEGG R03013

9. L-Histidinol:NAD+ oxidoreductase (rxn02159_c0), EC 1.1.1.23
   NAD + L-Histidinol <-> NADH + H+ + L-Histidinal  (cytosol)
   Genes: THIVI_RS15640
   KEGG R03012

10. L-Histidinal:NAD+ oxidoreductase (rxn00863_c0), EC 1.1.1.23
   H2O + NAD + L-Histidinal -> NADH + 2 H+ + L-Histidine  (cytosol)
   Genes: THIVI_RS15640
   KEGG R01163

Genes: THIVI_RS15635, THIVI_RS10250, THIVI_RS06160, THIVI_RS15650, THIVI_RS02015, THIVI_RS15640, THIVI_RS12275, THIVI_RS12280, THIVI_RS12285, THIVI_RS15405, THIVI_RS12290